ecModel_batch (SysBioChalmers/EnzymeConstrained_humanModels): Acylglycerides metabolism
Organism: Homo sapiens
21 reactions and 35 genes.
The model file names no subsystems; reactions are grouped by the subsystem or pathway that their identifiers have in BiGG, VMH, KEGG or MetaCyc, so a group may be only a fragment of its pathway.

- chylomicron -> pmet_HMR_0001 in the extracellular. (arm), encoded by MGLL or ABHD12 or SDC1 or HSPG2 or ABHD6 or LPL.
- H2O + TAG-chylomicron pool + 5.76358e-07 prot_P06858 -> 1,2-diacylglycerol-chylomicron pool + fatty acid-chylomicron pool in the extracellular. (No1), encoded by LPL.
- 1,2-diacylglycerol-chylomicron pool + H2O -> pmet_HMR_0003 in the extracellular. (arm), encoded by PNPLA4 or LIPE or PNPLA3 or LIPG or AADAC or DAGLA or DAGLB or LIPC or CEL or PNLIP or PNPLA2 or LIPF or PNLIPRP1 or PNLIPRP3.
- 1-acylglycerol-chylomicron pool + H2O -> pmet_HMR_0005 in the cytosol. (arm), encoded by MGLL or ABHD12 or ABHD6.
- FAD [mitochondria] + sn-glycerol-3-phosphate [mitochondria] + 8.34168e-06 prot_P43304 [extracellular] -> DHAP [mitochondria] + FADH2 [mitochondria]. (No1), encoded by GPD2.
- 1,2-diacylglycerol-LD-TAG pool + ATP -> pmet_HMR_0604 in the cytosol. (arm), encoded by DGKG or DGKA or DGKD or DGKH or DGKB or DGKQ or DGKZ or DGKE.
- 1,2-diacylglycerol-LD-TAG pool + acyl-CoA-LD-TG3 pool -> pmet_HMR_0605 in the cytosol. (arm), encoded by DGAT2 or MOGAT3 or MOGAT1 or MOGAT2 or DGAT1.
- H2O + TAG-LD pool -> pmet_HMR_0665 in the cytosol. (arm), encoded by PNPLA4 or LIPE or PNPLA3 or LIPG or AADAC or DAGLA or DAGLB or LIPC or CEL or PNLIP or PNPLA2 or LIPF or PNLIPRP1 or PNLIPRP3.
- 1,2-diacylglycerol-LD-TAG pool + H2O -> pmet_HMR_0667 in the cytosol. (arm), encoded by PNPLA4 or LIPE or PNPLA3 or LIPG or AADAC or DAGLA or DAGLB or LIPC or CEL or PNLIP or PNPLA2 or LIPF or PNLIPRP1 or PNLIPRP3.
- 1,2-diacylglycerol-LD-PI pool + H2O -> pmet_HMR_0668 in the cytosol. (arm), encoded by PNPLA4 or LIPE or PNPLA3 or LIPG or AADAC or DAGLA or DAGLB or LIPC or CEL or PNLIP or PNPLA2 or LIPF or PNLIPRP1 or PNLIPRP3.
- 1,2-diacylglycerol-LD-PC pool + H2O -> pmet_HMR_0669 in the cytosol. (arm), encoded by PNPLA4 or LIPE or PNPLA3 or LIPG or AADAC or DAGLA or DAGLB or LIPC or CEL or PNLIP or PNPLA2 or LIPF or PNLIPRP1 or PNLIPRP3.
- 1,2-diacylglycerol-LD-PE pool + H2O -> pmet_HMR_0670 in the cytosol. (arm), encoded by PNPLA4 or LIPE or PNPLA3 or LIPG or AADAC or DAGLA or DAGLB or LIPC or CEL or PNLIP or PNPLA2 or LIPF or PNLIPRP1 or PNLIPRP3.
- 1,2-diacylglycerol-LD-PS pool + H2O -> pmet_HMR_0671 in the cytosol. (arm), encoded by PNPLA4 or LIPE or PNPLA3 or LIPG or AADAC or DAGLA or DAGLB or LIPC or CEL or PNLIP or PNPLA2 or LIPF or PNLIPRP1 or PNLIPRP3.
- 1,2-diacylglycerol-LD-SM pool + H2O -> pmet_HMR_0672 in the cytosol. (arm), encoded by PNPLA4 or LIPE or PNPLA3 or LIPG or AADAC or DAGLA or DAGLB or LIPC or CEL or PNLIP or PNPLA2 or LIPF or PNLIPRP1 or PNLIPRP3.
- 1-acylglycerol-LD-TG1 pool + H2O -> pmet_HMR_0679 in the cytosol. (arm), encoded by MGLL or ABHD12 or ABHD6.
- 1-acylglycerol-LD-PC pool + H2O -> pmet_HMR_0680 in the cytosol. (arm), encoded by MGLL or ABHD12 or ABHD6.
- 1-acylglycerol-LD-PE pool + H2O -> pmet_HMR_0681 in the cytosol. (arm), encoded by MGLL or ABHD12 or ABHD6.
- 1-acylglycerol-LD-PS pool + H2O -> pmet_HMR_0682 in the cytosol. (arm), encoded by MGLL or ABHD12 or ABHD6.
- 1-acylglycerol-LD-PI pool + H2O -> pmet_HMR_0683 in the cytosol. (arm), encoded by MGLL or ABHD12 or ABHD6.
- 1-acylglycerol-LD-SM pool + H2O -> pmet_HMR_0684 in the cytosol. (arm), encoded by MGLL or ABHD12 or ABHD6.
- acyl-CoA-LD-TG2 pool [cytosol] + DHAP [cytosol] + 0.0881296 prot_O15228 [extracellular] -> acylglycerone-phosphate [cytosol] + CoA [cytosol]. (No1), encoded by GNPAT.